SRR9220324.asm1 (Gibbons-Lab/2021_microbiome_course_data): Xenobiotic tolerance
Organism: an organism or community that the file does not name
10 reactions and 1 gene.
The model file names no subsystems; reactions are grouped by the subsystem or pathway that their identifiers have in BiGG, VMH, KEGG or MetaCyc, so a group may be only a fragment of its pathway.

reaction | equation | compartment | EC | gene rule | PMID
TNTR1: TNT nitroreductase 4 Hydroxylamino 2 6 dinitrotoluene | H+ + 2 NADPH + 2 4 6 Trinitrotoluene -> 4 Hydroxylamino 2 6 dinitrotoluene + H2O + 2 NADP+ | cytosol | - | k141_180_18 | -
TNTHAC1: 2 4 6 dinitrotoluene meisenheimer dihydrideTNT derived hydroxylamines condensation | 4 Hydroxylamino 2 6 dinitrotoluene + 2 4 6 trinitrotoluene Meisenheimer dihydride complex -> N N bis 3 5 dinitrotolyl amine + H2O + Nitrite | cytosol | - | none (spontaneous) | -
DNTAep: N N bis 3 5 dinitrotolyl  amine extrusion pump | N N bis 3 5 dinitrotolyl amine [cytosol] + H+ [periplasm] -> N N bis 3 5 dinitrotolyl amine [extracellular space] + H+ [cytosol] | several | - | - | -
TNTR1x: TNT nitroreductase 4 Hydroxylamino 2 6 dinitrotoluene | H+ + 2 NADH + 2 4 6 Trinitrotoluene -> 4 Hydroxylamino 2 6 dinitrotoluene + H2O + 2 NAD+ | cytosol | - | k141_180_18 | -
TNTR2: TNT nitroreductase 2 Hydroxylamino 4 6 dinitrotoluene | H+ + 2 NADPH + 2 4 6 Trinitrotoluene -> 2 Hydroxylamino 4 6 dinitrotoluene + H2O + 2 NADP+ | cytosol | - | k141_180_18 | -
TNTHAC2: 2 4 6 dinitrotoluene meisenheimer dihydrideTNT derived hydroxylamines condensation | 2 Hydroxylamino 4 6 dinitrotoluene + 2 4 6 trinitrotoluene Meisenheimer dihydride complex -> N 2 methyl 3 5 dinitrophenyl 4 methyl 3 5 dinitroaniline + H2O + Nitrite | cytosol | - | none (spontaneous) | -
MDNTHAep: N  2 methyl 3 5 dinitrophenyl  4 methyl 3 5 dinitroaniline extrusion pump | N 2 methyl 3 5 dinitrophenyl 4 methyl 3 5 dinitroaniline [cytosol] + H+ [periplasm] -> N 2 methyl 3 5 dinitrophenyl 4 methyl 3 5 dinitroaniline [extracellular space] + H+ [cytosol] | several | - | - | -
TNTR2x: TNT nitroreductase 2 Hydroxylamino 4 6 dinitrotoluene | H+ + 2 NADH + 2 4 6 Trinitrotoluene -> 2 Hydroxylamino 4 6 dinitrotoluene + H2O + 2 NAD+ | cytosol | - | k141_180_18 | -
TNTR3: TNT nitroreductase Meisenheimer monohydride complex forming | H+ + NADPH + 2 2 4 6 Trinitrotoluene -> NADP+ + 2 2 4 6 Trinitrotoluene Meisenheimer monohydride complex | cytosol | - | k141_180_18 | -
TNTR4: TNT nitroreductase Meisenheimer dihydride complex forming | H+ + NADPH + 2 2 4 6 Trinitrotoluene Meisenheimer monohydride complex -> NADP+ + 2 2 4 6 trinitrotoluene Meisenheimer dihydride complex | cytosol | - | k141_180_18 | -